Pathway: Nitrogen cycle - Lentzea guizhouensis
KEGG pathway led01310
Organism: Lentzea guizhouensis (Prokaryotes > Bacteria > Actinomycetota > Lentzea)
Genes are placed on KEGG's reference pathway by orthology. The organism may not use every step.
Class: Pathway map

Assimilatory nitrate reduction, nitrate => ammonia (module M00531, partly present):
Step 1: Nitrate => Nitrite. Nitrite + Acceptor + H2O <=> Nitrate + Reduced acceptor (R00798, EC 1.7.99.-). Catalysed by assimilatory nitrate reductase electron transfer subunit: BBK82_09120; assimilatory nitrate reductase catalytic subunit: BBK82_09125.
Step 2: Nitrite => Ammonia. Ammonia + 3 NAD+ + 2 H2O <=> Nitrite + 3 NADH + 3 H+ (R00787, EC 1.7.1.15). Catalysed by nitrite reductase (NADH) large subunit: BBK82_09110; nitrite reductase (NADH) small subunit: BBK82_09105.
